A KEGG organism pathway
Organism: Bacillus sp. BH072 (Prokaryotes > Bacteria > Bacilli > Bacillus)
Genes are placed on KEGG's reference pathway by orthology. The organism may not use every step.

[Interactions and regulation (reference wiring, genes placed by orthology)]
Orthophosphate is linked to OY17_16375 [phoR]/OY17_19315 [phoR] (relation type not given).
OY17_16375 [phoR]/OY17_19315 [phoR] activates OY17_16380 [phoB1] by phosphorylation.
OY17_16380 [phoB1] induces expression of OY17_07515 [ALP] and OY17_04130 [phoD].
OY17_18390 [cssS] activates OY17_18385 [cssR] by phosphorylation.
OY17_18385 [cssR] induces expression of OY17_09475 [degP]/OY17_18380 [degP].
OY17_17710 [comX] activates OY17_17705 [comP].
OY17_17705 [comP] activates OY17_17700 [comA] by phosphorylation.
OY17_19665 [degS] activates OY17_19660 [degU] by phosphorylation.
Bacitracin/Ramoplanin A2/Vancomycin is linked to OY17_18430 [liaS] (relation type not given).
OY17_18430 [liaS] activates OY17_18425 [liaR] by phosphorylation.
OY17_18425 [liaR] induces expression of OY17_18450 [liaI], OY17_18445 [liaH], OY17_18440 [liaG], OY17_18430 [liaS] and OY17_18425 [liaR].
OY17_02105 [desK] activates OY17_02100 [desR] by phosphorylation.
OY17_02100 [desR] induces expression of OY17_02110 [FAD6]/OY17_05290 [FAD6].
Oxygen is linked to OY17_13895 [resE] (relation type not given).
OY17_13895 [resE] activates OY17_13900 [resD] by phosphorylation.
OY17_13900 [resD] induces expression of OY17_10440 [COX15].
OY17_02360 [vicK] activates OY17_02365 [vicR] by phosphorylation.
OY17_02365 [vicR] induces expression of OY17_02500 [sacB].
OY17_05585 [ydfH] activates OY17_05590 [ydfI] by phosphorylation.
OY17_05590 [ydfI] induces expression of OY17_05595 [ydfJ].
OY17_13000 [atoC] induces expression of OY17_12905 [atoD], OY17_12900 [atoA] and OY17_07955 [ACAT]/OY17_14495 [ACAT].
Bacitracin is linked to OY17_16990 [bceS] (relation type not given).
OY17_16990 [bceS] activates OY17_16995 [bceR] by phosphorylation.
OY17_16995 [bceR] induces expression of OY17_16985 [bceA] and OY17_16980 [bceB].
OY17_01960 [yxdK] activates OY17_01965 [yxdJ] by phosphorylation.
OY17_01965 [yxdJ] induces expression of OY17_01955 [yxdL] and OY17_01950 [yxdM].
The complex of OY17_11215 [cheA] + OY17_09950 [mcp] group (OY17_09950 [mcp], OY17_17450 [mcp], OY17_17455 [mcp], OY17_17460 [mcp], OY17_17465 [mcp]) + OY17_11220 [cheW] activates OY17_11165 [cheY]/OY17_12015 [cheY], OY17_11210 [cheB] and OY17_09985 [cheV] by phosphorylation.
OY17_11210 [cheB] inhibits OY17_09950 [mcp] group by demethylation.
OY17_13720 [cheR] activates OY17_09950 [mcp] group by methylation.
OY17_18795 [nisK] activates OY17_18800 [nisR] by phosphorylation.
OY17_18800 [nisR] induces expression of OY17_18795 [nisK], OY17_18800 [nisR], OY17_18815 [nisF], OY17_18810 [nisE] and OY17_18805 [nisG].
OY17_17590 [kinB] activates OY17_00820 [spo0F] by phosphorylation.
OY17_00820 [spo0F] activates OY17_15770 [spo0B] by phosphorylation.
OY17_15770 [spo0B] activates OY17_14550 [spo0A] by phosphorylation.
OY17_09975 [kinA] activates OY17_00820 [spo0F] by phosphorylation.
OY17_10210 [kinC] activates OY17_14550 [spo0A] and OY17_00820 [spo0F] by phosphorylation.
OY17_09805 [kinD] activates OY17_00820 [spo0F] and OY17_14550 [spo0A] by phosphorylation.
OY17_09750 [kinE] activates OY17_00820 [spo0F] and OY17_14550 [spo0A] by phosphorylation.
Magnesium cation/Citrate is linked to OY17_06530 [citS] (relation type not given).
OY17_06530 [citS] activates OY17_06535 [citT] by phosphorylation.
OY17_06535 [citT] induces expression of OY17_06545 [citM].
Succinate/Fumarate is linked to OY17_05025 [dctS] (relation type not given).
OY17_05025 [dctS] activates OY17_05030 [dctR] by phosphorylation.
OY17_05030 [dctR] induces expression of OY17_05035 [dctA].
OY17_05020 [dctP] activates OY17_05025 [dctS].
(S)-Malate is linked to OY17_17625 [yufL] (relation type not given).
OY17_17625 [yufL] activates OY17_17630 [malR].
OY17_17630 [malR] induces expression of OY17_00780 [ME2] group (OY17_00780 [ME2], OY17_14110 [ME2], OY17_16455 [ME2], OY17_16825 [ME2]) and OY17_01670 [maeN].
OY17_16290 [lytS] activates OY17_16285 [lytT] by phosphorylation.
OY17_16285 [lytT] induces expression of OY17_16280 [lrgA] and OY17_16275 [lrgB].
L-Glutamine is linked to OY17_04100 [glnK] (relation type not given).
OY17_04100 [glnK] activates OY17_04105 [glnL] by phosphorylation.
OY17_04105 [glnL] induces expression of OY17_04095 [glsA]/OY17_10420 [glsA].
OY17_19630 [flgM] inhibits OY17_11235 [fliA].

[Genes]
OY17_16375: alkaline phosphatase [K07636; EC 2.7.13.3]
OY17_19315: histidine kinase [K07636; EC 2.7.13.3]
OY17_16380: chemotaxis protein CheY [K07658]
OY17_07515: alkaline phosphatase [K01077; EC 3.1.3.1]
OY17_04130: alkaline phosphatase [K01113; EC 3.1.3.1]
OY17_14910: phosphate-binding protein [K02040]
OY17_18390: histidine kinase [K07650; EC 2.7.13.3]
OY17_18385: transcriptional regulator [K07770]
OY17_09475: serine protease [K04771; EC 3.4.21.107]
OY17_18380: serine protease [K04771; EC 3.4.21.107]
OY17_19595: flagellin [K02406]
OY17_11235: RNA polymerase sigma factor SigD [K02405]
OY17_09820: flagellar motor protein MotA [K02556]
OY17_16745: flagellar motor protein MotP [K02556]
OY17_13895: histidine kinase [K07651; EC 2.7.13.3]
OY17_13900: transcriptional regulator [K07775]
OY17_10440: heme A synthase [K02259; EC 1.17.99.9]
OY17_02360: histidine kinase [K07652; EC 2.7.13.3]
OY17_02365: PhoP family transcriptional regulator [K07668]
OY17_02500: levansucrase [K00692; EC 2.4.1.10]
OY17_02740: chromosomal replication initiation protein [K02313]
OY17_16990: histidine kinase [K11629; EC 2.7.13.3]
OY17_16995: PhoB family transcriptional regulator [K11630]
OY17_16985: bacitracin ABC transporter ATP-binding protein [K11631]
OY17_16980: bacitracin ABC transporter permease [K11632]
OY17_01515: alanine-phosphoribitol ligase [K03367; EC 6.1.1.13]
OY17_01520: alanine transporter [K03739]
OY17_01525: alanine-phosphoribitol ligase [K14188; EC 6.1.1.13]
OY17_01530: alanine transporter [K03740]
OY17_06915: phosphatidylglycerol lysyltransferase [K14205; EC 2.3.2.3]
OY17_01960: histidine kinase [K11633; EC 2.7.13.3]
OY17_01965: transcriptional regulator [K11634]
OY17_01955: bacitracin ABC transporter ATP-binding protein [K11635]
OY17_01950: peptide ABC transporter permease [K11636]
OY17_12840: peptidase M15 [K07260; EC 3.4.17.14]
OY17_18795: histidine kinase [K20487; EC 2.7.13.3]
OY17_18800: transcriptional regulatory protein SpaR [K20488]
OY17_18815: lantibiotic ABC transporter ATP-binding protein [K20490]
OY17_18810: SpaE [K20491]
OY17_18805: SpaG [K20492]
OY17_09975: sporulation kinase [K02491; EC 2.7.13.3]
OY17_17590: sporulation kinase [K07697; EC 2.7.13.3]
OY17_17595: kinase [K06347]
OY17_10210: sporulation kinase [K07698; EC 2.7.13.3]
OY17_09805: sporulation kinase [K13532; EC 2.7.13.3]
OY17_09750: sporulation kinase [K13533; EC 2.7.13.3]
OY17_00820: chemotaxis protein CheY [K02490]
OY17_15770: sporulation protein [K06375; EC 2.7.-.-]
OY17_14550: chemotaxis protein CheY [K07699]
OY17_06530: histidine kinase [K11637; EC 2.7.13.3]
OY17_06535: transcriptional regulator [K11638]
OY17_06545: citrate transporter [K11639]
OY17_05025: histidine kinase [K11691; EC 2.7.13.3]
OY17_05030: chemotaxis protein CheY [K11692]
OY17_17625: histidine kinase [K11614; EC 2.7.13.3]
OY17_17630: transcriptional regulator [K11615]
OY17_00780: malate dehydrogenase [K00027; EC 1.1.1.38]
OY17_14110: NAD-dependent malic enzyme 1 [K00027; EC 1.1.1.38]
OY17_16455: malate dehydrogenase [K00027; EC 1.1.1.38]
OY17_16825: malate dehydrogenase [K00027; EC 1.1.1.38]
OY17_01670: malate permease [K11616]
OY17_16290: histidine kinase [K07704; EC 2.7.13.3]
OY17_16285: two-component response regulator [K07705]
OY17_16280: antiholin LrgA [K05338]
OY17_16275: antiholin LrgB [K05339]
narZ (OY17_00890): nitrate reductase [K00370; EC 1.7.5.1, 1.7.99.-]
narH (OY17_00885): nitrate reductase [K00371; EC 1.7.5.1, 1.7.99.-]
OY17_00875: nitrate reductase [K00374; EC 1.7.5.1, 1.7.99.-]
OY17_00880: nitrate reductase [K00373]
OY17_19600: carbon storage regulator CsrA [K03563]
OY17_17710: competence protein [K02253]
OY17_17705: histidine kinase [K07680; EC 2.7.13.3]
OY17_17700: transcriptional regulator [K07691]
OY17_19665: histidine kinase [K07777; EC 2.7.13.3]
OY17_19660: chemotaxis protein CheY [K07692]
OY17_02105: histidine kinase [K07778; EC 2.7.13.3]
OY17_02100: transcriptional regulatory protein DesR [K07693]
OY17_02110: fatty acid desaturase [K10255; EC 1.14.19.23, 1.14.19.45]
OY17_05290: fatty acid desaturase [K10255; EC 1.14.19.23, 1.14.19.45]
OY17_18430: histidine kinase [K11617; EC 2.7.13.3]
OY17_18425: LuxR family transcriptional regulator [K11618]
OY17_18450: protein liaI [K11619]
OY17_18445: protein LiaH [K11620]
OY17_18440: protein liaG [K11621]
OY17_18435: liaF [K11622]
OY17_05585: histidine kinase [K11623; EC 2.7.13.3]
OY17_05590: chemotaxis protein CheY [K11624]
OY17_05595: membrane protein YdfJ [K11625]
OY17_00515: nitrogen regulatory PII [K04751]
OY17_11750: glutamine synthetase [K01915; EC 6.3.1.2]
OY17_13000: ATPase AAA [K07714]
OY17_12905: CoA-transferase [K01034; EC 2.8.3.8, 2.8.3.9]
OY17_12900: CoA-transferase [K01035; EC 2.8.3.8, 2.8.3.9]
OY17_07955: acetyl-CoA acetyltransferase [K00626; EC 2.3.1.9]
OY17_14495: acetyl-CoA acetyltransferase [K00626; EC 2.3.1.9]
OY17_05035: glutamate:protein symporter [K11103]
OY17_19010: RNA polymerase sigma54 factor [K03092]
OY17_13720: chemotaxis protein [K00575; EC 2.1.1.80]
OY17_09950: chemotaxis protein [K03406]
OY17_17450: chemotaxis protein [K03406]
OY17_17455: chemotaxis protein [K03406]
OY17_17460: chemotaxis protein [K03406]
OY17_17465: chemotaxis protein [K03406]
OY17_11220: chemotaxis protein CheW [K03408]
OY17_11215: chemotaxis protein CheA [K03407; EC 2.7.13.3]
OY17_11165: chemotaxis protein CheY [K03413]
OY17_12015: chemotaxis protein CheY [K03413]
OY17_11210: chemotaxis protein CheY [K03412; EC 3.1.1.61, 3.5.1.44]
OY17_09985: chemotaxis protein CheV [K03415]
OY17_05020: C4-dicarboxylate ABC transporter [K11688]
OY17_04100: histidine kinase [K07717; EC 2.7.13.3]
OY17_04105: transcriptional regulator [K07719]
OY17_04095: glutaminase [K01425; EC 3.5.1.2]
OY17_10420: glutaminase [K01425; EC 3.5.1.2]
OY17_01665: cytochrome D ubiquinol oxidase subunit I [K00425; EC 7.1.1.7]
OY17_17165: cytochrome D ubiquinol oxidase subunit I [K00425; EC 7.1.1.7]
OY17_01660: cytochrome d ubiquinol oxidase subunit 2 [K00426; EC 7.1.1.7]
OY17_17170: membrane protein [K00426; EC 7.1.1.7]
OY17_06680: phosphotyrosine protein phosphatase [K25307; EC 3.1.3.48]
OY17_00085: UDP-N-acetylglucosamine 2-epimerase [K01791; EC 5.1.3.14]
OY17_12185: endoglucanase [K01179; EC 3.2.1.4]
OY17_19630: flagellar biosynthesis anti-sigma factor FlgM [K02398]

This pathway is Two-component system - Bacillus sp. BH072.
KEGG pathway bacb02020
Class: Environmental Information Processing > Signal transduction
